One subsystem of AGORA2 Escherichia coli HM605, a genome-scale metabolic model of Escherichia coli HM605, version 2.01: 21 reactions and 27 genes.

1. Lysine biosynthesis AAA pathway 2/AcetylCoA to Lysine
   N2-Acetyl-L-aminoadipyl-delta-phosphate + Nicotinamide adenine dinucleotide phosphate - reduced → N2-Acetyl-L-aminoadipate semialdehyde + Nicotinamide adenine dinucleotide phosphate + hydrogenphosphate  (cytosol)
   Genes: WP_001289178.1 or ECHM_RS12785 or WP_000799949.1

2. N2-(D-1-carboxylethyl)-L-lysine:NADP+ oxidoreductase (L-lysine-forming)
   Water + Lysopine + Nicotinamide adenine dinucleotide phosphate ⇌ proton + L-lysine + Nicotinamide adenine dinucleotide phosphate - reduced + Pyruvate  (cytosol)
   Genes: WP_001331506.1 or ECHM_RS04795

3. Lysine 2,3-aminomutase (EC 5.4.3.2)
   L-lysine ⇌ (3S)-3,6-Diaminohexanoate  (cytosol)
   Genes: ECHM_RS08465

4. lysine decarboxylase, EC 4.1.1.18
   proton + L-lysine → 1,5-Diaminopentane + Carbon dioxide  (cytosol)
   Genes: (WP_001295380.1 or WP_000671170.1 or ECHM_RS08580 or WP_000978670.1) or ECHM_RS08945 or ECHM_RS05730

5. Cadaverine aminotranferase
   1,5-Diaminopentane + 2-Oxoglutarate → L-glutamate + Water + proton + Piperideine  (cytosol)

6. 5-aminopentanoate:2-oxoglutarate aminotransferase, EC 2.6.1.48
   5-Aminopentanoate + 2-Oxoglutarate ⇌ L-glutamate + 5-Oxopentanoate  (cytosol)

7. succinyldiaminopimelate transaminase, EC 2.6.1.17
   2-Oxoglutarate + N-Succinyl-LL-2,6-diaminoheptanedioate ⇌ L-glutamate + N-Succinyl-2-L-amino-6-oxoheptanedioate  (cytosol)
   Genes: 752789.3.2619_8.peg

8. glutarate-semialdehyde:NAD+ oxidoreductase, EC 1.2.1.20
   Water + Nicotinamide adenine dinucleotide + 5-Oxopentanoate ⇌ Glutarate + 2 proton + Nicotinamide adenine dinucleotide - reduced  (cytosol)

9. glutaryl-CoA synthetase, EC 6.2.1.6
   ATP + Coenzyme A + Glutarate → ADP + glutaryl-CoA(5-) + hydrogenphosphate  (cytosol)

10. Piperideine dehydrogenase, EC 1.5.1
   2 Water + Nicotinamide adenine dinucleotide + Piperideine → 5-Aminopentanoate + proton + Nicotinamide adenine dinucleotide - reduced  (cytosol)

11. Lysine racemase
   L-lysine ⇌ D-lysine  (cytosol)
   Genes: ECHM_RS18715 or ECHM_RS10540

12. D-2,6-Diaminohexanoic acid 5,6-aminomutase
   D-lysine ⇌ 2,5-Diaminohexanoate  (cytosol)
   Genes: WP_000045295.1

13. 4-hydroxy-tetrahydrodipicolinate synthase
   L-Aspartate 4-semialdehyde + Pyruvate ⇌ 4-hydroxy-tetrahydrodipicolinate + Water + proton  (cytosol)
   Genes: 752789.3.3627.peg or 752789.3.656.peg

14. 4-hydroxy-tetrahydrodipicolinate reductase
   4-hydroxy-tetrahydrodipicolinate + proton + Nicotinamide adenine dinucleotide - reduced ⇌ Water + Nicotinamide adenine dinucleotide + 2,3,4,5-Tetrahydrodipicolinate  (cytosol)
   Genes: 752789.3.1268.peg

15. tetrahydrodipicolinate succinylase, EC 2.3.1.117
   Water + Succinyl-CoA + 2,3,4,5-Tetrahydrodipicolinate → Coenzyme A + N-Succinyl-2-L-amino-6-oxoheptanedioate  (cytosol)
   Genes: 752789.3.1121.peg

16. N-acetyl-L,L-diaminopimelate deacetylase, EC 3.5.1.47
   Water + N6-Acetyl-LL-2,6-diaminoheptanedioate ⇌ LL-2,6-Diaminoheptanedioate + Acetate  (cytosol)
   Genes: 752789.3.2139_17.peg

17. diaminopimelate epimerase, EC 5.1.1.7
   LL-2,6-Diaminoheptanedioate ⇌ meso-2,6-Diaminoheptanedioate  (cytosol)
   Genes: ECHM_RS10845 or WP_001160654.1

18. diaminopimelate decarboxylase, EC 4.1.1.20
   meso-2,6-Diaminoheptanedioate + proton → Carbon dioxide + L-lysine  (cytosol)
   Genes: 752789.3.2124_22.peg or 752789.3.3991_21.peg

19. HMR 6975, EC 2.1.1.43
   S-Adenosyl-L-methionine + Peptidyl-L-lysine → Protein N6-Methyl-L-Lysine + S-Adenosyl-L-homocysteine  (cytosol)
   Genes: ECHM_RS19495

20. S-Adenosyl-L-Methionine:Cytochrome-C-L-Lysine N6-Methyltransferase, EC 2.1.1.43
   Protein N6-Methyl-L-Lysine + S-Adenosyl-L-methionine → Protein N6,N6-dimethyl-L-lysine + S-Adenosyl-L-homocysteine  (cytosol)
   Genes: ECHM_RS19495

21. succinyl-diaminopimelate desuccinylase, EC 3.5.1.18
   Water + N-Succinyl-LL-2,6-diaminoheptanedioate → LL-2,6-Diaminoheptanedioate + Succinate  (cytosol)
   Genes: 752789.3.3634.peg

Genes: 752789.3.1268.peg, 752789.3.3627.peg, 752789.3.656.peg, WP_001289178.1, ECHM_RS12785, WP_000799949.1, WP_001331506.1, ECHM_RS04795, WP_000045295.1, 752789.3.2139_17.peg, 752789.3.2124_22.peg, 752789.3.3991_21.peg, ECHM_RS10845, WP_001160654.1, ECHM_RS19495, ECHM_RS08465, WP_001295380.1, WP_000671170.1, ECHM_RS08580, WP_000978670.1, ECHM_RS08945, ECHM_RS05730, ECHM_RS18715, ECHM_RS10540, 752789.3.3634.peg, 752789.3.2619_8.peg, 752789.3.1121.peg

Subsystem: Lysine metabolism